Glycine, serine and threonine metabolism in Coprococcus eutactus 1 (metagenomic species pangenome msp_0179)
Subsystem of Gut microbiome atlas model msp_0179, a genome-scale metabolic model of Coprococcus eutactus 1 (metagenomic species pangenome msp_0179). It holds 29 reactions.
The model file names no subsystems; reactions are grouped by the subsystem or pathway that their identifiers have in BiGG, VMH, KEGG or MetaCyc, so a group may be only a fragment of its pathway.

- CoA + L-2-Amino-acetoacetate -> Acetyl-CoA + Glycine in the cytosol. Succinyl-CoA:glycine C-succinyl-transferase(decarboxylating) (EC 2.3.1.29, 2.3.1.37), no gene assigned.
- S-Adenosyl-L-methionine + Glycine -> S-Adenosyl-homocysteine + H+ + Sarcosine in the cytosol. S-Adenosyl-L-methionine:glycine methyltransferase (EC 2.1.1.20, 2.1.1.156), no gene assigned.
- H2O + O2 + Sarcosine -> H2O2 + Glycine + Formaldehyde in the cytosol. Sarcosine:oxygen oxidoreductase (demethylating) (EC 1.5.3.1), no gene assigned.
- 2-Oxoglutarate + Glycine <-> L-Glutamate + Glyoxalate in the cytosol. Glycine:2-oxoglutarate aminotransferase (EC 2.6.1.4), no gene assigned.
- 2-Oxoglutarate + phosphoserine <-> L-Glutamate + 3-Phosphonooxypyruvate in the cytosol. 3-Phosphoserine:2-oxoglutarate aminotransferase (EC 2.6.1.52), no gene assigned.
- L-Glutamate + L-Aspartate4-semialdehyde <-> 2-Oxoglutarate + L-2,4-Diaminobutyrate in the cytosol. L-2,4-diaminobutyrate:2-oxoglutarate 4-aminotransferase (EC 2.6.1.76), no gene assigned.
- H+ + L-2,4-Diaminobutyrate -> CO2 + 1,3-Propanediamine in the cytosol. L-2,4-diaminobutanoate carboxy-lyase (EC 4.1.1.86), no gene assigned.
- NADH + H+ + 3-Phosphonooxypyruvate -> NAD + 3-Phosphoglycerate in the cytosol. 3-Phospho-D-glycerate:NAD+ 2-oxidoreductase (EC 1.1.1.95), no gene assigned.
- Glyoxalate + L-Serine <-> Glycine + Hydroxypyruvate in the cytosol. L-Serine:glyoxylate aminotransferase (EC 2.6.1.45), no gene assigned.
- Glycine + Acetaldehyde -> L-Threonine in the cytosol. L-Threonine acetaldehyde-lyase (EC 4.1.2.5), no gene assigned.
- L-Threonine -> NH3 + 2-Oxobutyrate in the cytosol. L-threonine ammonia-lyase (EC 4.3.1.19), no gene assigned.
- H2O + Cystathionine <-> NH3 + L-Cysteine + 2-Oxobutyrate in the cytosol. L-Cystathionine Lysteine-lyase (deaminating) (EC 4.4.1.1), no gene assigned.
- H2O + Glycine + 5-10-Methylenetetrahydrofolate <-> L-Serine + Tetrahydrofolate in the cytosol. 5,10-Methylenetetrahydrofolate:glycine hydroxymethyltransferase (EC 2.1.2.1), no gene assigned.
- L-Serine -> NH3 + Pyruvate in the cytosol. L-serine ammonia-lyase (EC 4.2.1.13, 4.3.1.15, 4.3.1.17, 4.3.1.19), no gene assigned.
- Pyruvate + L-Serine <-> L-Alanine + Hydroxypyruvate in the cytosol. L-Serine:pyruvate aminotransferase (EC 2.6.1.51), no gene assigned.
- NADH + H+ + Hydroxypyruvate -> NAD + Glycerate in the cytosol. D-Glycerate:NADP+ 2-oxidoreductase (EC 1.1.1.26, 1.1.1.29, 1.1.1.81), no gene assigned.
- NADPH + H+ + Hydroxypyruvate -> NADP + Glycerate in the cytosol. D-Glycerate:NADP+ 2-oxidoreductase (EC 1.1.1.79, 1.1.1.81), no gene assigned.
- L-Serine + Indoleglycerol phosphate -> H2O + L-Tryptophan + Glyceraldehyde3-phosphate in the cytosol. L-Serine hydro-lyase (adding indoleglycerol-phosphate) (EC 4.2.1.20), no gene assigned.
- L-Serine + CDP-diacylglycerol -> CMP + H+ + ps_BS in the cytosol. CDPdiacylglycerol:L-serine 3-O-phosphatidyltransferase (EC 2.7.8.8), no gene assigned.
- Glycine + H+ + Lipoylprotein -> CO2 + S-Aminomethyldihydrolipoylprotein in the cytosol. glycine:lipoylprotein oxidoreductase (decarboxylating and (EC 1.4.4.2), no gene assigned.
- ATP + L-Aspartate + H+ <-> ADP + 4-Phospho-L-aspartate in the cytosol. ATP:L-aspartate 4-phosphotransferase (EC 2.7.2.4), no gene assigned.
- NADP + Phosphate + L-Aspartate4-semialdehyde <-> NADPH + 4-Phospho-L-aspartate in the cytosol. L-Aspartate-4-semialdehyde:NADP+ oxidoreductase (phosphorylating) (EC 1.2.1.11), no gene assigned.
- H2O + phosphoserine -> Phosphate + L-Serine + H+ in the cytosol. L-O-Phosphoserine phosphohydrolase (EC 3.1.3.3), no gene assigned.
- NADH + H+ + L-2-Amino-acetoacetate -> NAD + L-Threonine in the cytosol. L-Threonine:NAD+ oxidoreductase (EC 1.1.1.103), no gene assigned.
- ATP + L-Homoserine -> ADP + O-Phospho-L-homoserine in the cytosol. ATP:L-homoserine O-phosphotransferase (EC 2.7.1.39), no gene assigned.
- H2O + O-Phospho-L-homoserine -> Phosphate + H+ + L-Threonine in the cytosol. O-Phospho-L-homoserine phospho-lyase (adding water) (EC 4.2.3.1, 4.2.99.2), no gene assigned.
- H2O + NAD + Betaine aldehyde -> NADH + 2 H+ + BET in the cytosol. p-cumic alcohol:NAD+ oxidoreductase (EC 1.2.1.8), no gene assigned.
- H2O + NADP + Betaine aldehyde -> NADPH + 2 H+ + BET in the cytosol. p-Cumic alcohol:NADP+ oxidoreductase (EC 1.2.1.8), no gene assigned.
- L-Allothreonine -> Glycine + Acetaldehyde in the cytosol. L-Allothreonine acetaldehyde-lyase (EC 4.1.2.5), no gene assigned.